# Pentose phosphate pathway - Helicobacter pylori F32
KEGG pathway heq00030
Organism: Helicobacter pylori F32 (Prokaryotes > Bacteria > Campylobacterota > Helicobacter)
Genes are placed on KEGG's reference pathway by orthology. The organism may not use every step.
Class: Metabolism > Carbohydrate metabolism

The pentose phosphate pathway is a process of glucose turnover that produces NADPH as reducing equivalents and pentoses as essential parts of nucleotides. There are two different phases in the pathway. One is irreversible oxidative phase in which glucose-6P is converted to ribulose-5P by oxidative decarboxylation, and NADPH is generated. The other is reversible non-oxidative phase in which phosphorylated sugars are interconverted to generate xylulose-5P, ribulose-5P, and ribose-5P. Phosphoribosyl pyrophosphate (PRPP) formed from ribose-5P is an activated compound used in the biosynthesis of histidine and purine/pyrimidine nucleotides. This pathway map also shows the Entner-Doudoroff pathway where 6-P-gluconate is dehydrated and then cleaved into pyruvate and glyceraldehyde-3P.

## Pentose phosphate pathway, non-oxidative phase, fructose-6P => ribose-5P (module M00007, complete in this genome)
1) D-Fructose 6-phosphate + D-Glyceraldehyde 3-phosphate <=> D-Erythrose 4-phosphate + D-Xylulose 5-phosphate (R01067, EC 2.2.1.1). Catalysed by transketolase: tktA (HPF32_0947).
2) D-Erythrose 4-phosphate + D-Fructose 6-phosphate <=> Sedoheptulose 7-phosphate + D-Glyceraldehyde 3-phosphate. Sedoheptulose 7-phosphate + D-Glyceraldehyde 3-phosphate <=> D-Erythrose 4-phosphate + D-Fructose 6-phosphate (R08575, EC 2.2.1.2). Catalysed by transaldolase: tal (HPF32_1382).
3) Sedoheptulose 7-phosphate + D-Glyceraldehyde 3-phosphate <=> D-Ribose 5-phosphate + D-Xylulose 5-phosphate (R01641, EC 2.2.1.1). Catalysed by transketolase: tktA.
4) D-Xylulose 5-phosphate <=> D-Ribulose 5-phosphate. D-Ribulose 5-phosphate <=> D-Xylulose 5-phosphate (R01529, EC 5.1.3.1). Catalysed by ribulose-phosphate 3-epimerase: rpe (HPF32_1437).
5) D-Ribulose 5-phosphate <=> D-Ribose 5-phosphate. D-Ribose 5-phosphate <=> D-Ribulose 5-phosphate (R01056, EC 5.3.1.6). Catalysed by ribose 5-phosphate isomerase B: rpiB (HPF32_0549).

## Entner-Doudoroff pathway, glucose-6P => glyceraldehyde-3P + pyruvate (module M00008, complete in this genome)
1) beta-D-Glucose 6-phosphate => D-Glucono-1,5-lactone 6-phosphate. beta-D-Glucose 6-phosphate + NADP+ <=> D-Glucono-1,5-lactone 6-phosphate + NADPH + H+ (R02736, EC 1.1.1.363, 1.1.1.49). Catalysed by glucose-6-phosphate 1-dehydrogenase: zwf (HPF32_1037).
2) D-Glucono-1,5-lactone 6-phosphate => 6-Phospho-D-gluconate. D-Glucono-1,5-lactone 6-phosphate + H2O <=> 6-Phospho-D-gluconate (R02035, EC 3.1.1.31). Catalysed by 6-phosphogluconolactonase: HPF32_1038.
3) 6-Phospho-D-gluconate => 2-Dehydro-3-deoxy-6-phospho-D-gluconate. 6-Phospho-D-gluconate <=> 2-Dehydro-3-deoxy-6-phospho-D-gluconate + H2O (R02036, EC 4.2.1.12). Catalysed by phosphogluconate dehydratase: edd (HPF32_1036).
4) 2-Dehydro-3-deoxy-6-phospho-D-gluconate <=> D-Glyceraldehyde 3-phosphate + Pyruvate (R05605, EC 4.1.2.14). Catalysed by 2-dehydro-3-deoxyphosphogluconate aldolase / (4S)-4-hydroxy-2-oxoglutarate aldolase: eda (HPF32_1035).

## Pentose phosphate pathway (Pentose phosphate cycle) (module M00004, partly present)
1) beta-D-Glucose 6-phosphate => D-Glucono-1,5-lactone 6-phosphate. Reaction R02736 (zwf), as in step 1 of module M00008. Alternatively: beta-D-Glucose 6-phosphate + NAD+ <=> D-Glucono-1,5-lactone 6-phosphate + NADH + H+ (R10907, EC 1.1.1.363). Catalysed by glucose-6-phosphate 1-dehydrogenase: zwf.
2) D-Glucono-1,5-lactone 6-phosphate => 6-Phospho-D-gluconate. Reaction R02035 (HPF32_1038), as in step 2 of module M00008.
3) 6-Phospho-D-gluconate => D-Ribulose 5-phosphate. Reaction R01528 or R10221. No gene is listed for this step.
4) D-Ribulose 5-phosphate <=> D-Xylulose 5-phosphate. Reaction R01529 (rpe), as in step 4 of module M00007.
5) From the product of step 3: D-Ribulose 5-phosphate <=> D-Ribose 5-phosphate. Reaction R01056 (rpiB), as in step 5 of module M00007.
6) D-Ribose 5-phosphate + D-Xylulose 5-phosphate <=> Sedoheptulose 7-phosphate + D-Glyceraldehyde 3-phosphate. Reaction R01641 (tktA), as in step 3 of module M00007.
7) Sedoheptulose 7-phosphate + D-Glyceraldehyde 3-phosphate <=> D-Erythrose 4-phosphate + D-Fructose 6-phosphate. Reaction R08575 (tal), as in step 2 of module M00007.
8) D-Erythrose 4-phosphate + D-Xylulose 5-phosphate <=> D-Fructose 6-phosphate + D-Glyceraldehyde 3-phosphate. Reaction R01067 (tktA), as in step 1 of module M00007.
9) D-Fructose 6-phosphate <=> alpha-D-Glucose 6-phosphate. alpha-D-Glucose 6-phosphate <=> D-Fructose 6-phosphate (R13199, EC 5.3.1.9). Catalysed by glucose-6-phosphate isomerase: pgi (HPF32_1101).
10) alpha-D-Glucose 6-phosphate <=> beta-D-Glucose 6-phosphate (R02739, EC 5.3.1.9). Catalysed by glucose-6-phosphate isomerase: pgi.

## Further reactions
D-Fructose 1,6-bisphosphate <=> D-Glyceraldehyde 3-phosphate. D-Fructose 1,6-bisphosphate <=> Glycerone phosphate + D-Glyceraldehyde 3-phosphate (R01068, EC 4.1.2.13). Catalysed by fructose-bisphosphate aldolase, class II: fba (HPF32_0184).
D-Ribose 5-phosphate <=> 5-Phospho-alpha-D-ribose 1-diphosphate. ATP + D-Ribose 5-phosphate <=> AMP + 5-Phospho-alpha-D-ribose 1-diphosphate (R01049, EC 2.7.6.1). Catalysed by ribose-phosphate pyrophosphokinase: prsA (HPF32_0708).
D-Fructose 1,6-bisphosphate => D-Fructose 6-phosphate. D-Fructose 1,6-bisphosphate + H2O <=> D-Fructose 6-phosphate + Orthophosphate (R00762, EC 3.1.3.11). Catalysed by fructose-1,6-bisphosphatase I: fbp (HPF32_1438).
alpha-D-Glucose 6-phosphate <=> beta-D-Fructose 6-phosphate (R02740, EC 5.3.1.9). Catalysed by glucose-6-phosphate isomerase: pgi.
alpha-D-Ribose 1-phosphate <=> D-Ribose 5-phosphate (R01057, EC 5.4.2.2, 5.4.2.7). Catalysed by phosphopentomutase: deoB (HPF32_1113); phosphomannomutase / phosphoglucomutase: algC (HPF32_1205).
2-Deoxy-D-ribose 1-phosphate <=> 2-Deoxy-D-ribose 5-phosphate (R02749, EC 5.4.2.7). Catalysed by phosphopentomutase: deoB.

## Modules complete in this genome
PRPP biosynthesis, ribose-5P => PRPP (M00005)
Pentose phosphate pathway, non-oxidative phase, fructose-6P => ribose-5P (M00007)
Entner-Doudoroff pathway, glucose-6P => glyceraldehyde-3P + pyruvate (M00008)
